AGORA2 Escherichia coli KTE119: Tetrahydrobiopterin metabolism
Organism: Escherichia coli KTE119
3 reactions and 2 genes.

- 6,7-dihydrobiopterin + H+ + NADH => NAD+ + 5,6,7,8-tetrahydrobiopterin in the cytosol. 6, 7-Dihydropteridine Reductase (EC 1.5.1.34), encoded by A1Y7_RS19115.
- GTP + H2O => 7,8-dihydroneopterin 3-triphosphate(4-) + Formate + H+ in the cytosol. GTP Cyclohydrolase I (EC 3.5.4.16), encoded by 1182710.3.2797_1.peg.
- 6,7-dihydrobiopterin + H+ + NADPH => NADP+ + 5,6,7,8-tetrahydrobiopterin in the cytosol. NADPH:6, 7-Dihydropteridine Oxidoreductase Ec:1.5.1.34, encoded by A1Y7_RS19115.

Genes: A1Y7_RS19115, 1182710.3.2797_1.peg